A KEGG organism pathway
Organism: Burkholderia thailandensis 2002721643 (Prokaryotes > Bacteria > Betaproteobacteria > Burkholderia)
Projected from a reference pathway through KEGG orthologs, so not all of it need apply to this organism.

## Reactions
- L-Selenocysteine => L-Alanine + Hydrogen selenide. L-Selenocysteine + Reduced acceptor <=> Hydrogen selenide + L-Alanine + Acceptor (R03599, EC 4.4.1.16). Catalysed by cysteine desulfurase / selenocysteine lyase: sufS (BG87_1698).
- Hydrogen selenide => Selenophosphoric acid. ATP + Hydrogen selenide + H2O <=> AMP + Selenophosphoric acid + Orthophosphate (R03595, EC 2.7.9.3). Catalysed by selenide, water dikinase: selD (BG87_4854).
- L-Seryl-tRNA(Sec) + Selenophosphoric acid => L-Selenocysteinyl-tRNA(Sec). L-Seryl-tRNA(Sec) + Selenophosphoric acid <=> L-Selenocysteinyl-tRNA(Sec) + Orthophosphate (R08219, EC 2.9.1.1). Catalysed by L-seryl-tRNA(Ser) seleniumtransferase: selA (BG87_3458).
- Selenate => Adenylyl selenate. ATP + Selenate <=> Diphosphate + Adenylyl selenate (R04929, EC 2.7.7.4). Catalysed by sulfate adenylyltransferase subunit 1: cysN (BG87_3079); sulfate adenylyltransferase subunit 2: cysD (BG87_1877), cysD (BG87_3080).
- L-Selenocystathionine => Selenohomocysteine. L-Selenocystathionine + H2O <=> Selenohomocysteine + Ammonia + Pyruvate (R04941, EC 4.4.1.13). Catalysed by cysteine-S-conjugate beta-lyase: metC (BG87_2163).
- Selenohomocysteine => L-Selenomethionine. Selenohomocysteine + 5-Methyltetrahydropteroyltri-L-glutamate <=> L-Selenomethionine + Tetrahydropteroyltri-L-glutamate (R09365, EC 2.1.1.13, 2.1.1.14). Catalysed by 5-methyltetrahydrofolate--homocysteine methyltransferase: BG87_184, metH (BG87_185); 5-methyltetrahydropteroyltriglutamate--homocysteine methyltransferase: metE (BG87_1505).
- L-Selenomethionine => Methaneselenol. L-Selenomethionine + H2O <=> Methaneselenol + Ammonia + 2-Oxobutanoate (R04770, EC 4.4.1.11). Catalysed by methionine-gamma-lyase: BG87_4227.
- L-Selenomethionine => Selenomethionyl-tRNA(Met). ATP + L-Selenomethionine + tRNA(Met) <=> AMP + Diphosphate + Selenomethionyl-tRNA(Met) (R04773, EC 6.1.1.10). Catalysed by methionyl-tRNA synthetase: metG (BG87_3042).
- Selenite => Hydrogen selenide. Hydrogen selenide + 3 NADP+ + 3 H2O <=> Selenite + 3 NADPH + 5 H+ (R03596, EC 1.8.1.9). Catalysed by thioredoxin reductase (NADPH): trxB (BG87_1457).
- Methylselenic acid => Methaneselenol. 2 NADPH + 2 H+ + Methylselenic acid <=> 2 NADP+ + 2 H2O + Methaneselenol (R09372, EC 1.8.1.9). Catalysed by thioredoxin reductase (NADPH): trxB.

This pathway is Selenocompound metabolism - Burkholderia thailandensis 2002721643.
KEGG pathway bthl00450
Class: Metabolism > Metabolism of other amino acids
